One subsystem of EMBL GEMs Aeromonas hydrophila subsp hydrophila ATCC 7966, a genome-scale metabolic model of Aeromonas hydrophila subsp hydrophila ATCC 7966: 15 reactions and 15 genes.
The model file names no subsystems; reactions are grouped by the subsystem or pathway that their identifiers have in BiGG, VMH, KEGG or MetaCyc, so a group may be only a fragment of its pathway.

1. Allantoate amidinohydrolase  reversible, EC 3.5.3.4
   Allantoate + H2O <-> (-)-Ureidoglycolate + Urea  (cytosol)

2. Phosphoribosylpyrophosphate synthetase, EC 2.7.6.1
   ATP + Alpha-D-Ribose 5-phosphate <-> AMP + H+ + 5-Phospho-alpha-D-ribose 1-diphosphate  (cytosol)
   Genes: YP_857653.1

3. ATP phosphoribosyltransferase, EC 2.4.2.17
   ATP + 5-Phospho-alpha-D-ribose 1-diphosphate -> Diphosphate + 1-(5-Phosphoribosyl)-ATP  (cytosol)
   Genes: YP_856720.1

4. Phosphoribosyl-ATP pyrophosphatase, EC 3.6.1.31
   H2O + 1-(5-Phosphoribosyl)-ATP -> H+ + Diphosphate + 1-(5-Phosphoribosyl)-AMP  (cytosol)
   Genes: YP_856710.1

5. Phosphoribosyl-AMP cyclohydrolase, EC 3.5.4.19
   H2O + 1-(5-Phosphoribosyl)-AMP -> 1-(5-Phosphoribosyl)-5-[(5-phosphoribosylamino)methylideneamino]imidazole-4-carboxamide  (cytosol)
   Genes: YP_856710.1

6. 1-(5-phosphoribosyl)-5-[(5-phosphoribosylamino)methylideneamino)imidazole-4-carboxamide isomerase, EC 5.3.1.16
   1-(5-Phosphoribosyl)-5-[(5-phosphoribosylamino)methylideneamino]imidazole-4-carboxamide <-> 5-[(5-phospho-1-deoxyribulos-1-ylamino)methylideneamino]-1-(5-phosphoribosyl)imidazole-4-carboxamide  (cytosol)
   Genes: YP_856715.1 or YP_857984.1

7. Imidazole-glycerol-3-phosphate synthase, EC 4.1.3.-
   L-Glutamine + 5-[(5-phospho-1-deoxyribulos-1-ylamino)methylideneamino]-1-(5-phosphoribosyl)imidazole-4-carboxamide -> 5-Amino-1-(5-Phospho-D-ribosyl)imidazole-4-carboxamide + D-erythro-1-(Imidazol-4-yl)glycerol 3-phosphate + L-Glutamate + H+  (cytosol)
   Genes: YP_856711.1 and YP_856716.1

8. Imidazoleglycerol-phosphate dehydratase, EC 4.2.1.19
   D-erythro-1-(Imidazol-4-yl)glycerol 3-phosphate -> H2O + 3-(Imidazol-4-yl)-2-oxopropyl phosphate  (cytosol)
   Genes: YP_856717.1

9. Histidinol-phosphate transaminase, EC 2.6.1.9
   L-Glutamate + 3-(Imidazol-4-yl)-2-oxopropyl phosphate -> 2-Oxoglutarate + L-Histidinol phosphate  (cytosol)
   Genes: YP_856718.1

10. Histidinol-phosphatase, EC 3.1.3.15
   H2O + L-Histidinol phosphate -> L-Histidinol + Phosphate  (cytosol)
   Genes: YP_856717.1

11. Histidinol dehydrogenase, EC 1.1.1.23
   H2O + L-Histidinol + 2 Nicotinamide adenine dinucleotide -> 3 H+ + L-Histidine + 2 Nicotinamide adenine dinucleotide - reduced  (cytosol)
   Genes: YP_856719.1

12. Histidase r, EC 4.3.1.3
   L-Histidine -> Ammonium + Urocanate  (cytosol)
   Genes: YP_854909.1 or YP_857879.1

13. Urocanase, EC 4.2.1.49
   H2O + Urocanate -> 4-Imidazolone-5-propanoate  (cytosol)
   Genes: YP_854908.1

14. Imidazolonepropionase, EC 3.5.2.7
   H2O + 4-Imidazolone-5-propanoate -> H+ + N-Formimidoyl-L-glutamate  (cytosol)
   Genes: YP_854906.1

15. Formimidoylglutamase, EC 3.5.3.8
   H+ + H2O + N-Formimidoyl-L-glutamate -> L-Glutamate + Formamide  (cytosol)
   Genes: YP_854907.1

Subsystem: Histidine metabolism